Central Metabolism in an organism or community that the file does not name
Subsystem of SRR9205533.asm1 (Gibbons-Lab/2021_microbiome_course_data), a genome-scale metabolic model of an organism or community that the file does not name. It holds 8 reactions and 12 genes.
The model file names no subsystems; reactions are grouped by the subsystem or pathway that their identifiers have in BiGG, VMH, KEGG or MetaCyc, so a group may be only a fragment of its pathway.

1. 1,3-propanediol dehydrogenase (13PPDH), EC 1.1.1.202
   3-Hydroxypropanal + H+ + Nicotinamide adenine dinucleotide - reduced <-> 1,3-Propanediol + Nicotinamide adenine dinucleotide  (cytosol)
   Genes: k141_54_256
   Rhea 23188, 23189; KEGG R03119; MetaNetX MNXR94691

2. Glycerol-3-phosphate dehydrogenase (FAD) (G3PD), EC 1.1.5.3, 1.1.99.5
   Flavin adenine dinucleotide oxidized + Glycerol 3-phosphate <-> Dihydroxyacetone phosphate + Flavin adenine dinucleotide reduced  (cytosol)
   Genes: k141_38_10
   Rhea 31283, 31284; KEGG R00848; MetaNetX MNXR99875

3. Isobutyryl-CoA mutase (IBTMr), EC 5.4.99.13
   Butanoyl-CoA <-> Isobutyryl-CoA  (cytosol)
   Genes: k141_11_29
   Rhea 13141, 13142; KEGG R01181; MetaNetX MNXR100777

4. Inositol 2-dehydrogenase (INS2D), EC 1.1.1.18
   Myo-Inositol + Nicotinamide adenine dinucleotide -> 2-Inosose + H+ + Nicotinamide adenine dinucleotide - reduced  (cytosol)
   Genes: k141_4_147 or k141_55_150 or k141_55_152
   Rhea 16949, 16950; KEGG R01183; MetaNetX MNXR100842

5. 3-oxoacid CoA-transferase (Succinyl-CoA: acetoacetate) (OCOAT1), EC 2.8.3.5
   Acetoacetate + Succinyl-CoA <-> Acetoacetyl-CoA + Succinate  (cytosol)
   Genes: k141_47_4 or k141_55_473
   Rhea 25480, 25481; KEGG R00410; MetaNetX MNXR102148

6. Fumarate reductase / succinate dehydrogenase (irreversible) (periplasmic, membrane potential dissipating) (FRD2rpp)
   2 H+ [periplasm] + Menaquinone 8 [cytosol] + Succinate [cytosol] -> Fumarate [cytosol] + 2 H+ [cytosol] + Menaquinol 8 [cytosol]
   Genes: k141_4_120 and k141_4_121 and k141_4_122
   MetaNetX MNXR99638

7. Pyruvate,phosphate dikinase. (PPDK), EC 2.7.9.1
   ATP + Phosphate + Pyruvate -> AMP + H+ + Phosphoenolpyruvate + Diphosphate  (cytosol)
   Genes: k141_9_2
   Rhea 10756, 10757; KEGG R00206; MetaNetX MNXR103107

8. Vinylacetyl-CoA Delta-isomerase (VACOAI), EC 5.3.3.3
   Vinylacetyl-CoA <-> Crotonoyl-CoA  (cytosol)
   Rhea 10572, 10573; KEGG R03031; MetaNetX MNXR105181

Genes: k141_54_256, k141_4_120, k141_4_121, k141_4_122, k141_38_10, k141_11_29, k141_4_147, k141_55_150, k141_55_152, k141_47_4, k141_55_473, k141_9_2